One subsystem of 2130.41 (emmamglass/PATHGENN), a genome-scale metabolic model of Ureaplasma urealyticum: 3 reactions and 2 genes.
The model file names no subsystems; reactions are grouped by the subsystem or pathway that their identifiers have in BiGG, VMH, KEGG or MetaCyc, so a group may be only a fragment of its pathway.
The model names genes by KEGG entries, such as uue:UUR10_0372. These are probably homologs, not this organism's own genes.

- NH3 + L-Aspartate + ATP => L-Asparagine + PPi + AMP + 2 H+ in the cytosol. L-Aspartate:ammonia ligase (AMP-forming) (EC 6.3.1.1, 6.3.5.4), encoded by uue:UUR10_0372.
- H2O + L-Glutamine => NH3 + L-Glutamate in the cytosol. GLUN (EC 3.5.1.2, 3.5.1.38, 6.3.5.4), encoded by haxi:HAALTHF_04080n.
- L-Aspartate <=> NH3 + Fumarate in the cytosol. L-Aspartate ammonia-lyase (EC 3.5.1.38, 4.3.1.1), no gene assigned.

Subsystem: Alanine, aspartate and glutamate metabolism